Campylobacter_jejuni_subsp__jejuni_M129_SEED_model (emmamglass/reconstructor), a genome-scale metabolic model of Campylobacter jejuni: subsystems with one or two reactions
The model file names no subsystems; reactions are grouped by the subsystem or pathway that their identifiers have in BiGG, VMH, KEGG or MetaCyc, so a group may be only a fragment of its pathway.

Limonene and pinene degradation
1. trans-2-Methyl-5-isopropylhexa-2,5-dienal dehydrogenase (rxn04271_c0), EC 1.2.1.-
   H2O + NAD + trans-2-Methyl-5-isopropylhexa-2,5-dienal ⇌ NADH + 2 H+ + trans-2-Methyl-5-isopropylhexa-2,5-dienoic acid  (cytosol_0)
   Genes: fig|1349827.3.peg.1076
2. cis-2-Methyl-5-isopropylhexa-2,5-dienal dehydrogenase (rxn04270_c0), EC 1.2.1.-
   H2O + NAD + cis-2-Methyl-5-isopropylhexa-2,5-dienal ⇌ NADH + 2 H+ + cis-2-Methyl-5-isopropylhexa-2,5-dienoic acid  (cytosol_0)
   Genes: fig|1349827.3.peg.1076

S-adenosyl-L-methionine cycle I
1. S ribosylhomocysteine lyase (rxn05958_c0), EC 4.4.1.21
   S-Ribosylhomocysteine → Homocysteine + 4-5-dihydroxy-2-3-pentanedione  (cytosol_0)
   Genes: fig|1349827.3.peg.1250

superpathway of purines degradation in plants
1. Guanosine aminohydrolase (rxn01547_c0), EC 3.5.4.15
   H2O + H+ + Guanosine ⇌ NH3 + Xanthosine  (cytosol_0)
   Genes: fig|1349827.3.peg.1699

Phenylalanine metabolism
1. 2-phenylacetamide amidohydrolase (rxn01843_c0), EC 3.5.1.4
   H2O + H+ + 2-Phenylacetamide ⇌ NH3 + PACT  (cytosol_0)
   Genes: fig|1349827.3.peg.908
2. L-Phenylalanine:2-oxoglutarate aminotransferase (rxn00493_c0), EC 2.6.1.1, 2.6.1.5, 2.6.1.57
   2-Oxoglutarate + L-Phenylalanine ⇌ L-Glutamate + Phenylpyruvate  (cytosol_0)
   Genes: fig|1349827.3.peg.303 and fig|1349827.3.peg.303

(aminomethyl)phosphonate degradation
1. diphosphate phosphohydrolase (rxn00001_c0), EC 3.6.1.1
   H2O + PPi → 2 Phosphate + H+  (cytosol_0)
   Genes: fig|1349827.3.peg.611

Selenocompound metabolism
1. ATP selenate adenylyltransferase (rxn03373_c0), EC 2.7.7.4
   ATP + Selenate ⇌ PPi + H+ + Adenylylselenate  (cytosol_0)
   Genes: fig|1349827.3.peg.1196 or fig|1349827.3.peg.1198 or fig|1349827.3.peg.1197
2. ATP:selenide, water phosphotransferase (rxn02569_c0), EC 2.7.9.3
   H2O + ATP + Selenide ⇌ Phosphate + AMP + 2 H+ + Selenophosphate  (cytosol_0)
   Genes: fig|1349827.3.peg.1603

Phosphonate and phosphinate metabolism
1. CTP:ethanolamine-phosphate cytidylyltransferase (rxn02961_c0), EC 2.7.7.14
   CTP + Ciliatine ⇌ PPi + H+ + CMPciliatine  (cytosol_0)
   Genes: fig|1349827.3.peg.1505

Carbon fixation pathways in prokaryotes
1. 3S citryl CoA oxaloacetate lyase acetyl CoA forming (rxn00259_c0), EC 4.1.3.34
   (3S)-Citryl-CoA ⇌ Acetyl-CoA + Oxaloacetate + H+  (cytosol_0)
   Genes: fig|1349827.3.peg.828
2. Succinate:(acceptor) oxidoreductase (rxn00288_c0), EC 1.3.99.1
   Fumarate + FADH2 → FAD + Succinate + H+  (cytosol_0)
   Genes: (fig|1349827.3.peg.423 and fig|1349827.3.peg.422 and unknown gene) or fig|1349827.3.peg.395

Methane metabolism
1. D-Fructose-1,6-bisphosphate 1-phosphohydrolase (rxn00549_c0), EC 3.1.3.11
   H2O + D-fructose-1,6-bisphosphate → Phosphate + D-fructose-6-phosphate  (cytosol_0)
   Genes: fig|1349827.3.peg.808 or fig|1349827.3.peg.1694
2. D fructose 1 6 bisphosphate D glyceraldehyde 3 phosphate lyase glycerone phosphate forming (rxn00786_c0), EC 4.1.2.13
   D-fructose-1,6-bisphosphate ⇌ Glycerone-phosphate + Glyceraldehyde3-phosphate  (cytosol_0)
   Genes: fig|1349827.3.peg.571

Cyanoamino acid metabolism
1. (5-Glutamyl)-peptide:amino-acid 5-glutamyltransferase (rxn02791_c0), EC 2.3.2.2
   L-Glutamate + L-3-Cyanoalanine ⇌ H2O + gamma-Glutamyl-beta-cyanoalanine  (cytosol_0)
   Genes: fig|1349827.3.peg.30
2. (Z)-phenylacetaldehyde-oxime hydro-lyase (rxn07454_c0), EC 4.99.1.7
   (Z)-Phenylacetaldehyde oxime ⇌ H2O + Benzyl cyanide  (cytosol_0)
   Genes: fig|1349827.3.peg.867

fructan biosynthesis
1. sucrose sucrose 1 beta D fructosyltransferase (rxn00012_c0), EC 2.4.1.99
   2 Sucrose ⇌ D-Glucose + 1F-beta-D-Fructosylsucrose  (cytosol_0)
   Genes: fig|1349827.3.peg.223

citrate lyase activation
1. ATP 3 dephospho CoA 5 triphosphoribosyltransferase (rxn09320_c0), EC 2.4.2.52, 2.7.8.25
   ATP + Dephospho-CoA ⇌ Adenine + 2'-(5''-triphosphoribosyl)-3'-dephospho-CoA  (cytosol_0)
   Genes: fig|1349827.3.peg.1389

Clavulanic acid biosynthesis
1. rxn03762 (rxn03762_c0), EC 2.5.1.66
   L-Arginine + Glyceraldehyde3-phosphate ⇌ Phosphate + H+ + L-N2-(2-Carboxyethyl)arginine  (cytosol_0)
   Genes: fig|1349827.3.peg.825

Aminobenzoate degradation
1. Acylamide aminohydrolase (rxn03869_c0), EC 3.5.1.4
   H2O + Benzamide → NH3 + Benzoate  (cytosol_0)
   Genes: fig|1349827.3.peg.908
2. 4 hydroxybenzoate carboxy lyase phenol forming (rxn00921_c0), EC 4.1.1.61
   H+ + 4-Hydroxybenzoate ⇌ CO2 + Phenol  (cytosol_0)
   Genes: fig|1349827.3.peg.814

Pentose and glucuronate interconversions
1. D xylose aldose ketose isomerase (rxn01044_c0), EC 5.3.1.5
   Xylose ⇌ D-Lyxulose  (cytosol_0)
   Genes: fig|1349827.3.peg.1634
2. UTP:alpha-D-glucose-1-phosphate uridylyltransferase (rxn00213_c0), EC 2.7.7.9
   UTP + Glucose-1-phosphate ⇌ PPi + UDP-glucose  (cytosol_0)
   Genes: fig|1349827.3.peg.1635

Ether lipid metabolism
1. rxn07261 (rxn07261_c0), EC 2.7.8.1
   CMP + 2 H+ + Plasmenylethanolamine ⇌ CDPethanolamine + 1-Alkenyl-2-acylglycerol  (cytosol_0)
   Genes: fig|1349827.3.peg.418
2. CDPethanolamine 1 alkyl 2 acylglycerol ethanolaminephosphotransferase (rxn07100_c0), EC 2.7.8.1
   CDPethanolamine + 1-Alkyl-2-acylglycerol ⇌ CMP + 2 H+ + 1-Alkyl-2-acylglycerophosphoethanolamine  (cytosol_0)
   Genes: fig|1349827.3.peg.418

Indole alkaloid biosynthesis
1. S Adenosyl L methionine 16 methoxy 2 3 dihydro 3 hydroxytabersonine N methyltransferase (rxn02819_c0), EC 2.1.1.99
   S-Adenosyl-L-methionine + 16-Methoxy-2,3-dihydro-3-hydroxytabersonine ⇌ S-Adenosyl-homocysteine + H+ + Deacetoxyvindoline  (cytosol_0)
   Genes: fig|1349827.3.peg.285

superoxide radicals degradation
1. Superoxide:superoxide oxidoreductase (rxn00206_c0), EC 1.15.1.1
   2 H+ + 2 O2- → O2 + H2O2  (cytosol_0)
   Genes: fig|1349827.3.peg.164

superpathway of chorismate metabolism
1. GTP 7,8-8,9-dihydrolase (rxn00299_c0), EC 3.5.4.16
   H2O + GTP → Formate + H+ + 7,8-Dihydroneopterin 3'-triphosphate  (cytosol_0)
   Genes: fig|1349827.3.peg.189
2. 1,4-dihydroxy-2-naphthoate octaprenyltransferase (rxn08333_c0), EC 2.5.1.74
   1-4-Dihydroxy-2-naphthoate + Farnesylfarnesylgeraniol → 2-Demethylmenaquinol 8 + PPi + CO2  (cytosol_0)
   Genes: unknown gene

TCA cycle VII (acetate-producers)
1. FAD dependent malate dehydrogenase (rxn08900_c0), EC 1.1.5.4, 1.1.99.16
   L-Malate + Ubiquinone-8 → Oxaloacetate + Ubiquinol-8  (cytosol_0)
   Genes: fig|1349827.3.peg.379

Polycyclic aromatic hydrocarbon degradation
1. rxn03921 (rxn03921_c0), EC 1.2.1.-
   H2O + NAD + 1-Hydroxy-2-naphthaldehyde ⇌ NADH + 2 H+ + 1-Hydroxy-2-naphthoate  (cytosol_0)
   Genes: fig|1349827.3.peg.1076
2. 2 formylbenzoate NAD plus oxidoreductase (rxn03915_c0), EC 1.2.1.78
   H2O + NAD + o-Formylbenzoic acid ⇌ NADH + 2 H+ + Phthalate  (cytosol_0)
   Genes: fig|1349827.3.peg.1076

Chloroalkane and chloroalkene degradation
1. trans-3-Chloro-2-propene-1-ol:NAD+ oxidoreductase (rxn14054_c0), EC 1.1.1.1
   NAD + trans-3-Chloro-2-propene-1-ol ⇌ NADH + H+ + 3-Chloroallyl aldehyde  (cytosol_0)
   Genes: fig|1349827.3.peg.1647
2. cis-3-Chloro-2-propene-1-ol:NAD+ oxidoreductase (rxn14089_c0), EC 1.1.1.1
   NAD + cis-3-Chloro-2-propene-1-ol ⇌ NADH + H+ + cis-3-Chloroallyl aldehyde  (cytosol_0)
   Genes: fig|1349827.3.peg.1647

Galactose metabolism
1. UDPglucose 4-epimerase (rxn00214_c0), EC 5.1.3.2
   UDP-glucose ⇌ UDP-galactose  (cytosol_0)
   Genes: fig|1349827.3.peg.1529 or fig|1349827.3.peg.1185
2. 2 dehydro 3 deoxy D galactonate 6 phosphate D glyceraldehyde 3 phosphate lyase pyruvate forming (rxn00783_c0), EC 4.1.2.21, 4.1.2.55
   2-Dehydro-3-deoxy-D-galactonate 6-phosphate ⇌ Pyruvate + Glyceraldehyde3-phosphate  (cytosol_0)
   Genes: fig|1349827.3.peg.343

Butanoate metabolism
1. Acetoin racemase (rxn02115_c0), EC 5.1.2.4
   ACTN ⇌ (S)-Acetoin  (cytosol_0)
   Genes: fig|1349827.3.peg.437
2. Acetoacetate:CoA ligase (AMP-forming) (rxn00988_c0), EC 6.2.1.16
   ATP + CoA + Acetoacetate → PPi + AMP + H+ + Acetoacetyl-CoA  (cytosol_0)
   Genes: fig|1349827.3.peg.1541 and unknown gene

rubber biosynthesis
1. Farnesyl diphosphate Isopentenyl diphosphate farnesyl cistransferase (rxn03843_c0), EC 2.5.1.-
   Isopentenyldiphosphate + Farnesyldiphosphate → PPi + H+ + trans,trans,cis-Geranylgeranyl diphosphate  (cytosol_0)
   Genes: fig|1349827.3.peg.792

Lipid A-core biosynthesis (E. coli K-12)
1. heptosyltransferase I (LPS core synthesis) (rxn08710_c0), EC 2.4.-.-
   ADP-L-glycero-D-manno-heptose + kdo2-lipid a + 3 H+ → ADP + heptosyl-kdo2-lipidA  (cytosol_0)
   Genes: unknown gene
2. heptosyltransferase II (LPS core synthesis) (rxn08711_c0), EC 2.-.-.-
   ADP-L-glycero-D-manno-heptose + heptosyl-kdo2-lipidA ⇌ ADP + heptosyl-heptosyl-kdo2-lipidA  (cytosol_0)
   Genes: fig|1349827.3.peg.1200

sophoraflavanone G biosynthesis
1. dimethylallyl-diphosphate:leachianone-G 2''-dimethylallyltransferase (rxn14090_c0), EC 2.5.1.71
   DMAPP + Leachianone G ⇌ PPi + H+ + Sophoraflavanone G  (cytosol_0)
   Genes: fig|1349827.3.peg.160

Fatty Acid Degradation
1. primary_alcohol:NAD+ oxidoreductase (rxn05871_c0), EC 1.1.1.1, 1.1.1.71
   NAD + 1-Alcohol ⇌ NADH + H+ + RCHO  (cytosol_0)
   Genes: fig|1349827.3.peg.1647

superpathway of phospholipid biosynthesis II (plants)
1. CTP:N-methylethanolamine-phosphate cytidylyltransferase (rxn02421_c0), EC 2.7.7.57
   CTP + N-Methylethanolamine phosphate ⇌ PPi + CDP-N-methylethanolamine  (cytosol_0)
   Genes: fig|1349827.3.peg.1702

ATP biosynthesis
1. F1 ATPase (rxn10042_c0), EC 3.6.3.14, 7.1.2.2
   ADP [cytosol_0] + Phosphate [cytosol_0] + 4 H+ [extracellular_0] ⇌ H2O [cytosol_0] + ATP [cytosol_0] + 3 H+ [cytosol_0]
   Genes: fig|1349827.3.peg.103 and unknown genes and fig|1349827.3.peg.100 and fig|1349827.3.peg.99 and unknown gene and fig|1349827.3.peg.102 and unknown gene and fig|1349827.3.peg.101

Biotin metabolism
1. 6 Carboxyhexanoyl CoA L alanine C carboxyhexanoyltransferase decarboxylating (rxn02297_c0), EC 2.3.1.47
   L-Alanine + H+ + Pimeloyl-CoA → CoA + CO2 + 8-Amino-7-oxononanoate  (cytosol_0)
   Genes: fig|1349827.3.peg.292
2. S-Adenosyl-L-methionine:8-amino-7-oxononanoate aminotransferase (rxn02312_c0), EC 2.6.1.62
   S-Adenosyl-L-methionine + 8-Amino-7-oxononanoate ⇌ 7-8-Diaminononanoate + S-Adenosyl-4-methylthio-2-oxobutanoate  (cytosol_0)
   Genes: fig|1349827.3.peg.293

D-Alanine metabolism
1. alanine racemase (rxn00283_c0), EC 5.1.1.1
   L-Alanine ⇌ D-Alanine  (cytosol_0)
   Genes: fig|1349827.3.peg.867
2. D-AlanineD-Alanine ligase (ADP-forming) (rxn00851_c0), EC 6.3.2.4
   ATP + 2 D-Alanine → H+ + Phosphate + ADP + Ala-Ala  (cytosol_0)
   Genes: unknown gene

Nitrogen metabolism
1. ammonia:ferricytochrome-c oxidoreductase (rxn03978_c0), EC 1.7.2.2
   2 H2O + NH3 + 6 Cytochrome c3+ ⇌ 8 H+ + Nitrite + 6 Cytochrome c2+  (cytosol_0)
   Genes: fig|1349827.3.peg.1457
2. Ammonia:ferredoxin oxidoreductase (rxn05893_c0), EC 1.7.7.1
   Nitrite + 8 H+ + 6 Reducedferredoxin → NH3 + 6 Oxidizedferredoxin + 2 H2O  (cytosol_0)
   Genes: unknown gene

aerobic respiration I (cytochrome c)
1. fumarate reductase complex ie FRD involved in anaerobic respiration repressed in aerobic respiration (rxn09272_c0), EC 1.3.5.1, 1.3.99.1
   Succinate + Ubiquinone-8 ⇌ Fumarate + Ubiquinol-8  (cytosol_0)
   Genes: fig|1349827.3.peg.422 or unknown genes and fig|1349827.3.peg.395 and unknown genes or (fig|1349827.3.peg.422 and fig|1349827.3.peg.423)

Metabolism of xenobiotics by cytochrome P450
1. Trichloroethanol:NAD+ oxidoreductase (rxn04908_c0), EC 1.1.1.1
   NADH + H+ + Chloral hydrate ⇌ H2O + NAD + Trichloroethanol  (cytosol_0)
   Genes: fig|1349827.3.peg.1647

Ascorbate and aldarate metabolism
1. rxn07493 (rxn07493_c0), EC 2.7.7.-, 2.7.7.69
   Phosphate + H+ + GDP-L-galactose ⇌ GDP + L-Galactose 1-phosphate  (cytosol_0)
   Genes: fig|1349827.3.peg.761
2. 2-Dehydro-3-deoxy-L-arabinonate hydro-lyase (rxn01633_c0), EC 4.2.1.141, 4.2.1.43
   2-Dehydro-3-deoxy-L-pentonate → H2O + 2,5-Dioxopentanoate  (cytosol_0)
   Genes: fig|1349827.3.peg.1530

Glycosphingolipid biosynthesis - ganglio series
1. CMP N acetylneuraminate alpha N acetylneuraminyl 2 3 beta D galactoside alpha 2 8 N acetylneuraminyltransferase (rxn06735_c0), EC 2.4.99.8
   CMP-N-acetylneuraminate + GM3 ⇌ CMP + H+ + GD3  (cytosol_0)
   Genes: fig|1349827.3.peg.1741

Zeatin biosynthesis
1. 2-Isopentenyl-diphosphate:ATP delta2-isopentenyltransferase (rxn07841_c0), EC 2.5.1.-, 2.5.1.112
   ATP + DMAPP ⇌ PPi + H+ + Isopentenyl-ATP  (cytosol_0)
   Genes: fig|1349827.3.peg.559
2. 2-Isopentenyl-diphosphate:ADP delta2-isopentenyltransferase (rxn07842_c0), EC 2.5.1.-, 2.5.1.112
   ADP + DMAPP ⇌ PPi + H+ + Isopentenyl-ADP  (cytosol_0)
   Genes: fig|1349827.3.peg.559

long-chain fatty acid activation
1. acyl coenzyme A ligase (rxn09449_c0), EC 6.2.1.3
   ATP + CoA + ocdca → PPi + AMP + H+ + strcoa  (cytosol_0)
   Genes: fig|1349827.3.peg.1541
2. acyl coenzyme A ligase (rxn05736_c0), EC 6.2.1.3
   ATP + CoA + Myristic acid → PPi + AMP + H+ + Myristoyl-CoA  (cytosol_0)
   Genes: fig|1349827.3.peg.1541

L-lysine biosynthesis V
1. rxn04658 (rxn04658_c0), EC 1.2.1.-
   NADPH + H+ + N2-Acetyl-L-aminoadipyl-delta-phosphate → NADP + Phosphate + N2-Acetyl-L-aminoadipate semialdehyde  (cytosol_0)
   Genes: fig|1349827.3.peg.1076

Sesquiterpenoid and triterpenoid biosynthesis
1. 2E 6E farnesyl diphosphate lyase 3E 6E alpha farnesene forming (rxn14294_c0), EC 4.2.3.46
   Farnesyldiphosphate ⇌ PPi + H+ + alpha-Farnesene  (cytosol_0)
   Genes: fig|1349827.3.peg.1731

Glycerolipid metabolism
1. Glycerol:NAD+ oxidoreductase (rxn00763_c0), EC 1.1.1.-, 1.1.1.1, 1.1.1.21
   NAD + Glycerol ⇌ NADH + H+ + D-Glyceraldehyde  (cytosol_0)
   Genes: fig|1349827.3.peg.1647

Atrazine degradation
1. biuret amidohydrolase (rxn03849_c0), EC 3.5.1.84
   H2O + Biuret ⇌ NH3 + Allophanate  (cytosol_0)
   Genes: fig|1349827.3.peg.186

Drug metabolism - other enzymes
1. 5 fluorouridine monophosphate diphosphate phospho alpha D ribosyl transferase (rxn11759_c0), EC 2.4.2.10
   PRPP + 5-FU ⇌ PPi + 5-Fluorouridine monophosphate  (cytosol_0)
   Genes: fig|1349827.3.peg.191
2. 5'-deoxy-5-fluorocytidine aminohydrolase (rxn11749_c0), EC 3.5.4.5
   H2O + H+ + 5'-Deoxy-5-fluorocytidine ⇌ NH3 + Doxifluridine  (cytosol_0)
   Genes: fig|1349827.3.peg.822

Starch and sucrose metabolism
1. GTP:alpha-D-glucose-1-phosphate guanylyltransferase (rxn00700_c0), EC 2.7.7.34
   GTP + Glucose-1-phosphate ⇌ PPi + GDP-glucose  (cytosol_0)
   Genes: fig|1349827.3.peg.785

Styrene degradation
1. AMID5 (rxn03839_c0), EC 3.5.1.4
   H2O + Acrylamide → NH3 + Acrylate  (cytosol_0)
   Genes: fig|1349827.3.peg.908

Tyrosine metabolism
1. 3,4-Dihydroxyphenylethyleneglycol:NAD+ oxidoreductase (rxn03333_c0), EC 1.1.1.1
   NAD + 3,4-Dihydroxyphenylethyleneglycol ⇌ NADH + H+ + 3,4-Dihydroxymandelaldehyde  (cytosol_0)
   Genes: fig|1349827.3.peg.1647

L-cysteine degradation III
1. 3-mercaptopyruvate:cyanide sulfurtransferase (rxn02230_c0), EC 2.8.1.2
   HCN + Mercaptopyruvate ⇌ Pyruvate + H+ + Thiocyanate  (cytosol_0)
   Genes: fig|1349827.3.peg.1795

2'-deoxymugineic acid phytosiderophore biosynthesis
1. S adenosyl L methionine S adenosyl L methionine 3 amino 3 carboxypropyltransferase (rxn00055_c0), EC 2.5.1.43
   3 S-Adenosyl-L-methionine ⇌ 4 H+ + 3 5-Methylthioadenosine + Nicotianamine  (cytosol_0)
   Genes: fig|1349827.3.peg.873

superpathway of (Kdo)2-lipid A biosynthesis
1. D arabinose 5 phosphate aldose ketose isomerase (rxn01117_c0), EC 5.3.1.13
   D-Ribulose5-phosphate → D-Arabinose5-phosphate  (cytosol_0)
   Genes: unknown gene

Steroid biosynthesis
1. (S)-2,3-Epoxysqualene mutase (cyclizing, lanosterol-forming) (rxn02290_c0), EC 5.4.99.7
   Lanosterol → Squalene 2,3-oxide  (cytosol_0)
   Genes: unknown gene

Sulfur metabolism
1. L homocysteine hydrogen sulfide lyase deaminating 2 oxobutanoate forming (rxn00949_c0), EC 4.4.1.2
   Homocysteine + H2O → NH3 + H2S + 2-Oxobutyrate + H+  (cytosol_0)
   Genes: unknown gene

L-isoleucine degradation I
1. S 3 methyl 2 oxopentanoate NAD plus 2 oxidoreductase CoA methylbutanoylating (rxn02269_c0), EC 1.2.1.-, 1.2.1.25
   3MOP + NAD + CoA → 2-Methylbutyryl-CoA + NADH + CO2  (cytosol_0)
   Genes: unknown gene

L-leucine degradation I
1. 4 methyl 2 oxopentanoate NAD plus oxidoreductase CoA mehtylpropanoylating (rxn01207_c0), EC 1.2.1.25
   NAD + CoA + 4MOP → CO2 + Isovaleryl-CoA + NADH  (cytosol_0)
   Genes: unknown gene

superpathway of branched chain amino acid biosynthesis
1. ketol-acid reductoisomerase (2-Acetolactate) (rxn08764_c0), EC 1.1.1.86
   H+ + NADPH + 2-Aceto-2-hydroxybutanoate → 2,3-Dihydroxy-3-methylvalerate + NADP  (cytosol_0)
   Genes: unknown gene

superpathway of ergosterol biosynthesis I
1. Squalene synthase (rxn04147_c0), EC 2.5.1.21
   Supraene + H+ + NADP + 2 PPi → NADPH + 2 Farnesyldiphosphate  (cytosol_0)
   Genes: unknown gene